Purine and Pyrimidine Biosynthesis in an organism or community that the file does not name
Subsystem of SRR9206290.asm1 (Gibbons-Lab/2021_microbiome_course_data), a genome-scale metabolic model of an organism or community that the file does not name. It holds 28 reactions and 30 genes.
The model file names no subsystems; reactions are grouped by the subsystem or pathway that their identifiers have in BiGG, VMH, KEGG or MetaCyc, so a group may be only a fragment of its pathway.

reaction | equation | compartment | EC | gene rule | PMID
ADSS: Adenylosuccinate synthase | L-Aspartate + GTP + IMP → N6-(1,2-Dicarboxyethyl)-AMP + GDP + 2 H+ + Phosphate | cytosol | 6.3.4.4 | k141_67_41 | -
ADSL1r: Adenylsuccinate lyase | N6-(1,2-Dicarboxyethyl)-AMP ⇌ AMP + Fumarate | cytosol | 4.3.2.2 | k141_37_39 | -
ADSL2r: Adenylosuccinate lyase | (S)-2-[5-Amino-1-(5-phospho-D-ribosyl)imidazole-4-carboxamido]succinate ⇌ 5-Amino-1-(5-Phospho-D-ribosyl)imidazole-4-carboxamide + Fumarate | cytosol | 4.3.2.2 | k141_37_39 | -
AICART: Phosphoribosylaminoimidazolecarboxamide formyltransferase | 10-Formyltetrahydrofolate + 5-Amino-1-(5-Phospho-D-ribosyl)imidazole-4-carboxamide ⇌ 5-Formamido-1-(5-phospho-D-ribosyl)imidazole-4-carboxamide + 5,6,7,8-Tetrahydrofolate | cytosol | 2.1.2.3 | k141_15_20 or k141_84_13 | -
IMPC: IMP cyclohydrolase | H2O + IMP ⇌ 5-Formamido-1-(5-phospho-D-ribosyl)imidazole-4-carboxamide | cytosol | 2.1.2.3, 3.5.4.10 | k141_15_20 or k141_84_13 | -
GARFT: Phosphoribosylglycinamide formyltransferase | 10-Formyltetrahydrofolate + N1-(5-Phospho-D-ribosyl)glycinamide ⇌ N2-Formyl-N1-(5-phospho-D-ribosyl)glycinamide + H+ + 5,6,7,8-Tetrahydrofolate | cytosol | 2.1.2.2 | k141_113_55 or k141_116_103 or k141_43_15 or k141_50_130 | -
PRFGS: Phosphoribosylformylglycinamidine synthase | ATP + N2-Formyl-N1-(5-phospho-D-ribosyl)glycinamide + L-Glutamine + H2O → ADP + 2-(Formamido)-N1-(5-phospho-D-ribosyl)acetamidine + L-Glutamate + 2 H+ + Phosphate | cytosol | 6.3.5.3 | k141_109_13 | -
PRAIS: Phosphoribosylaminoimidazole synthase | ATP + 2-(Formamido)-N1-(5-phospho-D-ribosyl)acetamidine → ADP + 5-amino-1-(5-phospho-D-ribosyl)imidazole + H+ + Phosphate | cytosol | 6.3.3.1 | k141_43_15 | -
AIRC2: Phosphoribosylaminoimidazole carboxylase | 5-amino-1-(5-phospho-D-ribosyl)imidazole + ATP + Bicarbonate → 5-phosphoribosyl-5-carboxyaminoimidazole + ADP + H+ + Phosphate | cytosol | 6.3.4.18 | k141_116_103 or k141_22_3 | -
AIRC3: Phosphoribosylaminoimidazole carboxylase (mutase rxn) | 5-amino-1-(5-phospho-D-ribosyl)imidazole-4-carboxylate ⇌ 5-phosphoribosyl-5-carboxyaminoimidazole | cytosol | 5.4.99.18 | k141_22_3 | -
DHORDfum: Fumarate dependent DHORD | (S)-Dihydroorotate + Fumarate → Orotate + Succinate | cytosol | 1.3.98.1 | k141_46_124 or k141_46_28 or k141_87_26 | -
ORPT: Orotate phosphoribosyltransferase | Orotidine 5'-phosphate + Diphosphate ⇌ Orotate + 5-Phospho-alpha-D-ribose 1-diphosphate | cytosol | 2.4.2.10 | k141_125_21 | -
GLUPRT: Glutamine phosphoribosyldiphosphate amidotransferase | L-Glutamine + H2O + 5-Phospho-alpha-D-ribose 1-diphosphate → L-Glutamate + Diphosphate + 5-Phospho-beta-D-ribosylamine | cytosol | 2.4.2.14 | k141_119_4 or k141_71_20 | -
PRAGSr: Phosphoribosylglycinamide synthase | ATP + Glycine + 5-Phospho-beta-D-ribosylamine ⇌ ADP + N1-(5-Phospho-D-ribosyl)glycinamide + H+ + Phosphate | cytosol | 6.3.4.13 | k141_43_15 | -
GART: GAR transformylase-T | ATP + Formate + N1-(5-Phospho-D-ribosyl)glycinamide → ADP + N2-Formyl-N1-(5-phospho-D-ribosyl)glycinamide + H+ + Phosphate | cytosol | 2.1.2.- | k141_113_55 or k141_116_103 | -
ASPCT: Aspartate carbamoyltransferase | L-Aspartate + Carbamoyl phosphate → N-Carbamoyl-L-aspartate + H+ + Phosphate | cytosol | 2.1.3.2 | k141_116_66 or k141_71_22 | -
DHORTS: Dihydroorotase | (S)-Dihydroorotate + H2O ⇌ N-Carbamoyl-L-aspartate + H+ | cytosol | 3.5.2.3 | k141_116_132 or k141_71_22 or k141_95_27 | -
CTPS2: CTP synthase (glutamine) | ATP + L-Glutamine + H2O + UTP → ADP + CTP + L-Glutamate + 2 H+ + Phosphate | cytosol | 6.3.4.2 | k141_71_66 | -
DHORD2: Dihydoorotic acid dehydrogenase (quinone8) | (S)-Dihydroorotate + Ubiquinone-8 → Orotate + Ubiquinol-8 | cytosol | - | k141_46_28 or (k141_46_124 and k141_46_125) or (k141_46_125 and k141_87_26) | -
DHORD5: Dihydroorotic acid (menaquinone-8) | (S)-Dihydroorotate + Menaquinone 8 → Menaquinol 8 + Orotate | cytosol | - | k141_46_28 or (k141_46_124 and k141_46_125) | -
DHORDi: Dihydoorotic acid dehydrogenase  irreversible | (S)-Dihydroorotate + O2 → Hydrogen peroxide + Orotate | cytosol | 1.3.99.11 | k141_46_124 or k141_46_28 or k141_87_26 or (k141_46_124 and k141_46_125) | -
IMPD: IMP dehydrogenase | H2O + IMP + NAD+ → H+ + NADH + Xanthosine 5'-phosphate | cytosol | 1.1.1.205 | k141_37_14 | -
GMPS: GMP synthase | ATP + Ammonium + Xanthosine 5'-phosphate → AMP + GMP + 2 H+ + Diphosphate | cytosol | 6.3.5.2 | k141_128_72 or k141_51_7 | -
GK2: Guanylate kinase  GMPdATP | DATP + GMP ⇌ DADP + GDP | cytosol | 2.7.4.8 | k141_70_175 | -
GMPS2: GMP synthase | ATP + L-Glutamine + H2O + Xanthosine 5'-phosphate → AMP + L-Glutamate + GMP + 2 H+ + Diphosphate | cytosol | 6.3.5.2 | k141_128_72 or k141_51_7 | -
OMPDC: Orotidine-5'-phosphate decarboxylase | H+ + Orotidine 5'-phosphate → CO2 + UMP | cytosol | 4.1.1.23 | - | -
PRASCSi: Phosphoribosylaminoimidazolesuccinocarboxamide synthase | 5-amino-1-(5-phospho-D-ribosyl)imidazole-4-carboxylate + L-Aspartate + ATP → (S)-2-[5-Amino-1-(5-phospho-D-ribosyl)imidazole-4-carboxamido]succinate + ADP + H+ + Phosphate | cytosol | 6.3.2.6 | k141_128_121 | -
YUMPS: YUMP synthetase | Alpha-D-Ribose 5-phosphate + Uracil ⇌ H2O + Pseudouridine 5 phosphate | cytosol | - | k141_43_56 or (k141_125_40 and k141_37_40) | -